blankName (saracardoso/Metabolic_Models): Chondroitin sulfate degradation
Organism: Homo sapiens
44 reactions and 17 genes.

reaction | equation | compartment | EC | gene rule | PMID
MAR07501 | chondroitin sulfate A (GalNAc4S-GlcA) proteoglycan + H2O => [protein]-L-serine + chondroitin sulfate A (GalNAc4S-GlcA), free chain | lysosome | - | - | -
MAR07502 | chondroitin sulfate A (GalNAc4S-GlcA), free chain + H2O => chondroitin sulfate A (GalNAc4S-GlcA), degradation product 1 + H+ + sulfate | lysosome | 3.1.6.12 | ARSB | - Closed in the default model.
MAR07504 | chondroitin sulfate A (GalNAc4S-GlcA), degradation product 1 + H2O => chondroitin sulfate A (GalNAc4S-GlcA), degradation product 2 + N-acetylgalactosamine | lysosome | 3.2.1.52 | HEXB or HEXD or HEXA | - Closed in the default model.
MAR07505 | chondroitin sulfate A (GalNAc4S-GlcA), degradation product 2 + H2O => chondroitin sulfate A (GalNAc4S-GlcA), degradation product 3 + glucuronate | lysosome | 3.2.1.31 | KL or GUSB | -
MAR07506 | chondroitin sulfate A (GalNAc4S-GlcA), degradation product 3 + H2O => chondroitin sulfate A (GalNAc4S-GlcA), degradation product 4 + H+ + sulfate | lysosome | 3.1.6.12 | ARSB | -
MAR07507 | chondroitin sulfate A (GalNAc4S-GlcA), degradation product 4 + H2O => chondroitin sulfate A (GalNAc4S-GlcA), degradation product 5 + N-acetylgalactosamine | lysosome | 3.2.1.35, 3.2.1.52 | HEXB or HYAL2 or HYAL4 or SPAM1 or HYAL1 or HEXD or HYAL3 or HEXA | -
MAR07508 | chondroitin sulfate A (GalNAc4S-GlcA), degradation product 5 + 4 H2O => D-xylose + 2 galactose + glucuronate + H+ + sulfate | lysosome | - | - | -
MAR07503 | chondroitin sulfate A (GalNAc4S-GlcA), free chain + 2 H2O => chondroitin sulfate A (GalNAc4S-GlcA), degradation product 2 + H+ + N-acetylgalactosamine + sulfate | lysosome | 3.2.1.35, 3.2.1.52 | HEXB or HYAL2 or HYAL4 or SPAM1 or HYAL1 or HEXD or HYAL3 or HEXA | -
MAR07513 | chondroitin sulfate B - dermatan sulfate (IdoA2S-GalNAc4S) proteoglycan + H2O => [protein]-L-serine + chondroitin sulfate B - dermatan sulfate (IdoA2S-GalNAc4S), free chain | lysosome | - | - | -
MAR07514 | chondroitin sulfate B - dermatan sulfate (IdoA2S-GalNAc4S), free chain + H2O => chondroitin sulfate B - dermatan sulfate (IdoA2S-GalNAc4S), degradation product 1 + H+ + sulfate | lysosome | 3.1.6.12 | ARSB | - Closed in the default model.
MAR07516 | chondroitin sulfate B - dermatan sulfate (IdoA2S-GalNAc4S), degradation product 1 + H2O => chondroitin sulfate B - dermatan sulfate (IdoA2S-GalNAc4S), degradation product 2 + N-acetylgalactosamine | lysosome | 3.2.1.52 | HEXB or HEXD or HEXA | - Closed in the default model.
MAR07517 | chondroitin sulfate B - dermatan sulfate (IdoA2S-GalNAc4S), degradation product 2 + H2O => chondroitin sulfate B - dermatan sulfate (IdoA2S-GalNAc4S), degradation product 3 + H+ + sulfate | lysosome | 3.1.6.13 | IDS | -
MAR07518 | chondroitin sulfate B - dermatan sulfate (IdoA2S-GalNAc4S), degradation product 3 + H2O => chondroitin sulfate A (GalNAc4S-GlcA), degradation product 3 + L-iduronic acid | lysosome | 3.2.1.76 | IDUA | -
MAR07515 | chondroitin sulfate B - dermatan sulfate (IdoA2S-GalNAc4S), free chain + 2 H2O => chondroitin sulfate B - dermatan sulfate (IdoA2S-GalNAc4S), degradation product 2 + H+ + N-acetylgalactosamine + sulfate | lysosome | 3.2.1.35, 3.2.1.52 | HEXB or HYAL2 or HYAL4 or SPAM1 or HYAL1 or HEXD or HYAL3 or HEXA | -
MAR07525 | chondroitin sulfate C (GalNAc6S-GlcA) proteoglycan + H2O => [protein]-L-serine + chondroitin sulfate C (GalNAc6S-GlcA), free chain | lysosome | - | - | -
MAR07526 | chondroitin sulfate C (GalNAc6S-GlcA), free chain + H2O => chondroitin sulfate C (GalNAc6S-GlcA), degradation product 1 + H+ + sulfate | lysosome | 3.1.6.4, 3.2.1.18, 3.2.1.23, 3.4.16.5 | CTSA and GALNS and GLB1 and NEU1 | -
MAR07528 | chondroitin sulfate C (GalNAc6S-GlcA), degradation product 1 + H2O => chondroitin sulfate C (GalNAc6S-GlcA), degradation product 2 + N-acetylgalactosamine | lysosome | 3.2.1.52 | HEXB or HEXD or HEXA | -
MAR07529 | chondroitin sulfate C (GalNAc6S-GlcA), degradation product 2 + H2O => chondroitin sulfate C (GalNAc6S-GlcA), degradation product 3 + glucuronate | lysosome | 3.2.1.31 | KL or GUSB | -
MAR07530 | chondroitin sulfate C (GalNAc6S-GlcA), degradation product 3 + H2O => chondroitin sulfate C (GalNAc6S-GlcA), degradation product 4 + H+ + sulfate | lysosome | 3.1.6.4, 3.2.1.18, 3.2.1.23, 3.4.16.5 | CTSA and GALNS and GLB1 and NEU1 | -
MAR07532 | chondroitin sulfate C (GalNAc6S-GlcA), degradation product 4 + H2O => chondroitin sulfate C (GalNAc6S-GlcA), degradation product 5 + N-acetylgalactosamine | lysosome | 3.2.1.52 | HEXB or HEXD or HEXA | -
MAR07533 | chondroitin sulfate C (GalNAc6S-GlcA), degradation product 5 + 4 H2O => D-xylose + 2 galactose + glucuronate + H+ + sulfate | lysosome | - | - | -
MAR07531 | chondroitin sulfate C (GalNAc6S-GlcA), degradation product 3 + 2 H2O => chondroitin sulfate C (GalNAc6S-GlcA), degradation product 5 + H+ + N-acetylgalactosamine + sulfate | lysosome | 3.2.1.52 | HEXB or HEXD or HEXA | - Closed in the default model.
MAR07527 | chondroitin sulfate C (GalNAc6S-GlcA), free chain + 2 H2O => chondroitin sulfate C (GalNAc6S-GlcA), degradation product 2 + H+ + N-acetylgalactosamine + sulfate | lysosome | 3.2.1.52 | HEXB or HEXD or HEXA | - Closed in the default model.
MAR07541 | chondroitin sulfate D (GlcNAc6S-GlcA2S) proteoglycan + H2O => [protein]-L-serine + chondroitin sulfate D (GlcNAc6S-GlcA2S), free chain | lysosome | - | - | -
MAR07542 | chondroitin sulfate D (GlcNAc6S-GlcA2S), free chain + H2O => chondroitin sulfate D (GlcNAc6S-GlcA2S), degradation product 1 + H+ + sulfate | lysosome | 3.1.6.4, 3.2.1.18, 3.2.1.23, 3.4.16.5 | CTSA and GALNS and GLB1 and NEU1 | -
MAR07544 | chondroitin sulfate D (GlcNAc6S-GlcA2S), degradation product 1 + H2O => chondroitin sulfate D (GlcNAc6S-GlcA2S), degradation product 2 + N-acetylgalactosamine | lysosome | 3.2.1.52 | HEXB or HEXD or HEXA | -
MAR07545 | chondroitin sulfate D (GlcNAc6S-GlcA2S), degradation product 2 + H2O => chondroitin sulfate D (GlcNAc6S-GlcA2S), degradation product 3 + H+ + sulfate | lysosome | - | - | -
MAR07546 | chondroitin sulfate D (GlcNAc6S-GlcA2S), degradation product 3 + H2O => chondroitin sulfate D (GlcNAc6S-GlcA2S), degradation product 4 + glucuronate | lysosome | 3.2.1.31 | KL or GUSB | -
MAR07547 | chondroitin sulfate D (GlcNAc6S-GlcA2S), degradation product 4 + H2O => chondroitin sulfate D (GlcNAc6S-GlcA2S), degradation product 5 + H+ + sulfate | lysosome | 3.1.6.4, 3.2.1.18, 3.2.1.23, 3.4.16.5 | CTSA and GALNS and GLB1 and NEU1 | -
MAR07549 | chondroitin sulfate D (GlcNAc6S-GlcA2S), degradation product 5 + H2O => chondroitin sulfate D (GlcNAc6S-GlcA2S), degradation product 6 + N-acetylgalactosamine | lysosome | 3.2.1.52 | HEXB or HEXD or HEXA | -
MAR07550 | chondroitin sulfate D (GlcNAc6S-GlcA2S), degradation product 6 + H2O => chondroitin sulfate C (GalNAc6S-GlcA), degradation product 5 + H+ + sulfate | lysosome | - | - | -
MAR07548 | chondroitin sulfate D (GlcNAc6S-GlcA2S), degradation product 4 + 2 H2O => chondroitin sulfate D (GlcNAc6S-GlcA2S), degradation product 6 + H+ + N-acetylgalactosamine + sulfate | lysosome | 3.2.1.52 | HEXB or HEXD or HEXA | - Closed in the default model.
MAR07543 | chondroitin sulfate D (GlcNAc6S-GlcA2S), free chain + 2 H2O => chondroitin sulfate D (GlcNAc6S-GlcA2S), degradation product 2 + H+ + N-acetylgalactosamine + sulfate | lysosome | 3.2.1.52 | HEXB or HEXD or HEXA | - Closed in the default model.
MAR07557 | chondroitin sulfate E (GalNAc4,6diS-GlcA) proteoglycan + H2O => [protein]-L-serine + chondroitin sulfate E (GalNAc4,6diS-GlcA), free chain | lysosome | - | - | -
MAR07558 | chondroitin sulfate E (GalNAc4,6diS-GlcA), free chain + H2O => chondroitin sulfate E (GalNAc4,6diS-GlcA), degradation product 1 + H+ + sulfate | lysosome | 3.1.6.12 | ARSB | -
MAR07560 | chondroitin sulfate E (GalNAc4,6diS-GlcA), degradation product 1 + H2O => chondroitin sulfate E (GalNAc4,6diS-GlcA), degradation product 2 + H+ + sulfate | lysosome | 3.1.6.4, 3.2.1.18, 3.2.1.23, 3.4.16.5 | CTSA and GALNS and GLB1 and NEU1 | -
MAR07561 | chondroitin sulfate E (GalNAc4,6diS-GlcA), degradation product 2 + H2O => chondroitin sulfate E (GalNAc4,6diS-GlcA), degradation product 3 + N-acetylgalactosamine | lysosome | 3.2.1.52 | HEXB or HEXD or HEXA | -
MAR07562 | chondroitin sulfate E (GalNAc4,6diS-GlcA), degradation product 3 + H2O => chondroitin sulfate E (GalNAc4,6diS-GlcA), degradation product 4 + glucuronate | lysosome | 3.2.1.31 | KL or GUSB | -
MAR07563 | chondroitin sulfate E (GalNAc4,6diS-GlcA), degradation product 4 + 3 H2O => chondroitin sulfate E (GalNAc4,6diS-GlcA), degradation product 7 + 2 H+ + N-acetylgalactosamine + 2 sulfate | lysosome | 3.2.1.52 | HEXB or HEXD or HEXA | -
MAR07567 | chondroitin sulfate E (GalNAc4,6diS-GlcA), degradation product 7 + 5 H2O => D-xylose + 2 galactose + glucuronate + 2 H+ + 2 sulfate | lysosome | - | - | -
MAR07564 | chondroitin sulfate E (GalNAc4,6diS-GlcA), degradation product 4 + H2O => chondroitin sulfate E (GalNAc4,6diS-GlcA), degradation product 5 + H+ + sulfate | lysosome | 3.1.6.12 | ARSB | - Closed in the default model.
MAR07565 | chondroitin sulfate E (GalNAc4,6diS-GlcA), degradation product 5 + H2O => chondroitin sulfate E (GalNAc4,6diS-GlcA), degradation product 6 + H+ + sulfate | lysosome | 3.4.16.5, 3.2.1.35, 3.1.6.4, 3.2.1.23 | CTSA or HYAL2 or HYAL4 or SPAM1 or HYAL1 or GALNS or GLB1 or HYAL3 | - Closed in the default model.
MAR07566 | chondroitin sulfate E (GalNAc4,6diS-GlcA), degradation product 6 + H2O => chondroitin sulfate E (GalNAc4,6diS-GlcA), degradation product 7 + N-acetylgalactosamine | lysosome | 3.2.1.52 | HEXB or HEXD or HEXA | - Closed in the default model.
MAR07559 | chondroitin sulfate E (GalNAc4,6diS-GlcA), free chain + 3 H2O => chondroitin sulfate E (GalNAc4,6diS-GlcA), degradation product 3 + 2 H+ + N-acetylgalactosamine + 2 sulfate | lysosome | 3.2.1.35, 3.2.1.52 | HEXB or HYAL2 or HYAL4 or SPAM1 or HYAL1 or HEXD or HYAL3 or HEXA | - Closed in the default model.

Genes: ARSB, HEXB, HYAL2, HYAL4, SPAM1, HYAL1, HEXD, HYAL3, HEXA, KL, GUSB, IDS, IDUA, CTSA, GALNS, GLB1, NEU1